# Biosynthesis of amino acids - Citrobacter sedlakii
KEGG pathway csed01230
Organism: Citrobacter sedlakii (Prokaryotes > Bacteria > Enterobacteria > Citrobacter)
Derived from the reference map by orthology, which does not show that the pathway is active here.
Class: Pathway map

## Valine/isoleucine biosynthesis, pyruvate => valine / 2-oxobutanoate => isoleucine (module M00019, complete in this genome)
1. Pyruvate => (S)-2-Acetolactate. (S)-2-Acetolactate + CO2 <=> 2 Pyruvate (R00226, EC 2.2.1.6). Catalysed by acetolactate synthase I/II/III large subunit: ilvB (JY391_00150), ilvI (JY391_17940), JY391_22215; acetolactate synthase I/III small subunit: ilvN (JY391_00155), ilvN (JY391_17935); acetolactate synthase II small subunit: ilvM (JY391_22210).
2. (S)-2-Acetolactate <=> 3-Hydroxy-3-methyl-2-oxobutanoic acid (R05071, EC 1.1.1.86). Catalysed by ketol-acid reductoisomerase: ilvC (JY391_22185).
3. 3-Hydroxy-3-methyl-2-oxobutanoic acid => (R)-2,3-Dihydroxy-3-methylbutanoate. (R)-2,3-Dihydroxy-3-methylbutanoate + NADP+ <=> 3-Hydroxy-3-methyl-2-oxobutanoic acid + NADPH + H+ (R04440, EC 1.1.1.86). Catalysed by ketol-acid reductoisomerase: ilvC.
  Alternative to steps 2-3: (S)-2-Acetolactate => (R)-2,3-Dihydroxy-3-methylbutanoate. (R)-2,3-Dihydroxy-3-methylbutanoate + NADP+ <=> (S)-2-Acetolactate + NADPH + H+ (R04439, EC 1.1.1.86). Catalysed by ketol-acid reductoisomerase: ilvC.
4. (R)-2,3-Dihydroxy-3-methylbutanoate => 3-Methyl-2-oxobutanoic acid. (R)-2,3-Dihydroxy-3-methylbutanoate <=> 3-Methyl-2-oxobutanoic acid + H2O (R04441, EC 4.2.1.9). Catalysed by dihydroxy-acid dehydratase: ilvD (JY391_22200).
5. 3-Methyl-2-oxobutanoic acid <=> L-Valine. L-Valine + 2-Oxoglutarate <=> 3-Methyl-2-oxobutanoic acid + L-Glutamate (R01214, EC 2.6.1.42). Catalysed by branched-chain amino acid aminotransferase: ilvE (JY391_22205).
6. New starting compound: 2-Oxobutanoate => (S)-2-Aceto-2-hydroxybutanoate. Pyruvate + 2-Oxobutanoate <=> (S)-2-Aceto-2-hydroxybutanoate + CO2 (R08648, EC 2.2.1.6). Catalysed by acetolactate synthase I/II/III large subunit: ilvB, ilvI, JY391_22215; acetolactate synthase I/III small subunit: ilvN; acetolactate synthase II small subunit: ilvM.
7. (S)-2-Aceto-2-hydroxybutanoate <=> (R)-3-Hydroxy-3-methyl-2-oxopentanoate (R05069, EC 1.1.1.86). Catalysed by ketol-acid reductoisomerase: ilvC.
8. (R)-3-Hydroxy-3-methyl-2-oxopentanoate => (R)-2,3-Dihydroxy-3-methylpentanoate. (R)-2,3-Dihydroxy-3-methylpentanoate + NADP+ <=> (R)-3-Hydroxy-3-methyl-2-oxopentanoate + NADPH + H+ (R05068, EC 1.1.1.86). Catalysed by ketol-acid reductoisomerase: ilvC.
9. (R)-2,3-Dihydroxy-3-methylpentanoate => (S)-3-Methyl-2-oxopentanoic acid. (R)-2,3-Dihydroxy-3-methylpentanoate <=> (S)-3-Methyl-2-oxopentanoic acid + H2O (R05070, EC 4.2.1.9). Catalysed by dihydroxy-acid dehydratase: ilvD.
10. (S)-3-Methyl-2-oxopentanoic acid <=> L-Isoleucine. L-Isoleucine + 2-Oxoglutarate <=> (S)-3-Methyl-2-oxopentanoic acid + L-Glutamate (R02199, EC 2.6.1.42). Catalysed by branched-chain amino acid aminotransferase: ilvE.

## Lysine biosynthesis, succinyl-DAP pathway, aspartate => lysine (module M00016, complete in this genome)
1. L-Aspartate => 4-Phospho-L-aspartate. ATP + L-Aspartate <=> ADP + 4-Phospho-L-aspartate (R00480, EC 2.7.2.4). Catalysed by aspartate kinase: lysC (JY391_20935); bifunctional aspartokinase / homoserine dehydrogenase 1: thrA (JY391_18310); bifunctional aspartokinase / homoserine dehydrogenase 2: metL (JY391_21370).
2. 4-Phospho-L-aspartate => L-Aspartate 4-semialdehyde. L-Aspartate 4-semialdehyde + Orthophosphate + NADP+ <=> 4-Phospho-L-aspartate + NADPH + H+ (R02291, EC 1.2.1.11). Catalysed by aspartate-semialdehyde dehydrogenase: asd (JY391_01710).
3. L-Aspartate 4-semialdehyde => (2S,4S)-4-Hydroxy-2,3,4,5-tetrahydrodipicolinate. L-Aspartate 4-semialdehyde + Pyruvate <=> (2S,4S)-4-Hydroxy-2,3,4,5-tetrahydrodipicolinate + H2O (R10147, EC 4.3.3.7). Catalysed by 4-hydroxy-tetrahydrodipicolinate synthase: dapA (JY391_06645).
4. (2S,4S)-4-Hydroxy-2,3,4,5-tetrahydrodipicolinate => 2,3,4,5-Tetrahydrodipicolinate. 2,3,4,5-Tetrahydrodipicolinate + NAD+ + H2O <=> (2S,4S)-4-Hydroxy-2,3,4,5-tetrahydrodipicolinate + NADH + H+ (R04198, EC 1.17.1.8). Catalysed by 4-hydroxy-tetrahydrodipicolinate reductase: dapB (JY391_18175). Alternatively: 2,3,4,5-Tetrahydrodipicolinate + NADP+ + H2O <=> (2S,4S)-4-Hydroxy-2,3,4,5-tetrahydrodipicolinate + NADPH + H+ (R04199, EC 1.17.1.8). Catalysed by 4-hydroxy-tetrahydrodipicolinate reductase: dapB.
5. 2,3,4,5-Tetrahydrodipicolinate => N-Succinyl-2-L-amino-6-oxoheptanedioate. Succinyl-CoA + 2,3,4,5-Tetrahydrodipicolinate + H2O <=> CoA + N-Succinyl-2-L-amino-6-oxoheptanedioate (R04365, EC 2.3.1.117). Catalysed by 2,3,4,5-tetrahydropyridine-2,6-dicarboxylate N-succinyltransferase: dapD (JY391_17505).
6. N-Succinyl-2-L-amino-6-oxoheptanedioate => N-Succinyl-LL-2,6-diaminoheptanedioate. N-Succinyl-LL-2,6-diaminoheptanedioate + 2-Oxoglutarate <=> N-Succinyl-2-L-amino-6-oxoheptanedioate + L-Glutamate (R04475, EC 2.6.1.17). Catalysed by acetylornithine/N-succinyldiaminopimelate aminotransferase: JY391_02030.
7. N-Succinyl-LL-2,6-diaminoheptanedioate => LL-2,6-Diaminoheptanedioate. N-Succinyl-LL-2,6-diaminoheptanedioate + H2O <=> Succinate + LL-2,6-Diaminoheptanedioate (R02734, EC 3.5.1.18). Catalysed by succinyl-diaminopimelate desuccinylase: dapE (JY391_06680).
8. LL-2,6-Diaminoheptanedioate <=> meso-2,6-Diaminoheptanedioate (R02735, EC 5.1.1.7). Catalysed by diaminopimelate epimerase: dapF (JY391_22010).
9. meso-2,6-Diaminoheptanedioate => L-Lysine. meso-2,6-Diaminoheptanedioate <=> L-Lysine + CO2 (R00451, EC 4.1.1.20). Catalysed by diaminopimelate decarboxylase: lysA (JY391_04290).

## Methionine biosynthesis, aspartate => homoserine => methionine (module M00017, complete in this genome)
1. L-Aspartate => 4-Phospho-L-aspartate. Reaction R00480 (lysC, thrA, metL), as in step 1 of module M00016.
2. 4-Phospho-L-aspartate => L-Aspartate 4-semialdehyde. Reaction R02291 (asd), as in step 2 of module M00016.
3. L-Aspartate 4-semialdehyde => L-Homoserine. L-Homoserine + NAD+ <=> L-Aspartate 4-semialdehyde + NADH + H+ (R01773, EC 1.1.1.3). Catalysed by bifunctional aspartokinase / homoserine dehydrogenase 1: thrA; bifunctional aspartokinase / homoserine dehydrogenase 2: metL. Alternatively: L-Homoserine + NADP+ <=> L-Aspartate 4-semialdehyde + NADPH + H+ (R01775, EC 1.1.1.3). Catalysed by bifunctional aspartokinase / homoserine dehydrogenase 1: thrA; bifunctional aspartokinase / homoserine dehydrogenase 2: metL.
4. L-Homoserine => O-Succinyl-L-homoserine. Succinyl-CoA + L-Homoserine <=> CoA + O-Succinyl-L-homoserine (R01777, EC 2.3.1.46). Catalysed by homoserine O-succinyltransferase/O-acetyltransferase: metA (JY391_21000).
5. O-Succinyl-L-homoserine => L-Cystathionine. O-Succinyl-L-homoserine + L-Cysteine <=> L-Cystathionine + Succinate (R03260, EC 2.5.1.48). Catalysed by cystathionine gamma-synthase: metB (JY391_21375).
6. From the product of step 3: L-Homoserine => O-Phospho-L-homoserine. ATP + L-Homoserine <=> ADP + O-Phospho-L-homoserine (R01771, EC 2.7.1.39). Catalysed by homoserine kinase: thrB (JY391_18305).
7. O-Phospho-L-homoserine => L-Cystathionine. Reaction R13363. No gene is listed for this step.
8. L-Cystathionine => L-Homocysteine. L-Cystathionine + H2O <=> L-Homocysteine + Ammonia + Pyruvate (R01286, EC 4.4.1.13). Catalysed by cysteine-S-conjugate beta-lyase: metC (JY391_03415), metC (JY391_18865); cysteine-S-conjugate beta-lyase: JY391_11675.
9. L-Homocysteine => L-Methionine. 5-Methyltetrahydrofolate + L-Homocysteine <=> Tetrahydrofolate + L-Methionine (R00946, EC 2.1.1.13). Catalysed by 5-methyltetrahydrofolate--homocysteine methyltransferase: metH (JY391_20975). Alternatively: 5-Methyltetrahydropteroyltri-L-glutamate + L-Homocysteine <=> Tetrahydropteroyltri-L-glutamate + L-Methionine (R04405, EC 2.1.1.14). Catalysed by 5-methyltetrahydropteroyltriglutamate--homocysteine methyltransferase: metE (JY391_21930).

## Histidine biosynthesis, PRPP => histidine (module M00026, complete in this genome)
1. 5-Phospho-alpha-D-ribose 1-diphosphate => 1-(5-Phospho-D-ribosyl)-ATP. 1-(5-Phospho-D-ribosyl)-ATP + Diphosphate <=> ATP + 5-Phospho-alpha-D-ribose 1-diphosphate (R01071, EC 2.4.2.17). Catalysed by ATP phosphoribosyltransferase: hisG (JY391_08635).
2. 1-(5-Phospho-D-ribosyl)-ATP => Phosphoribosyl-AMP. 1-(5-Phospho-D-ribosyl)-ATP + H2O <=> Phosphoribosyl-AMP + Diphosphate (R04035, EC 3.6.1.31). Catalysed by phosphoribosyl-AMP cyclohydrolase / phosphoribosyl-ATP pyrophosphohydrolase: JY391_08600.
3. Phosphoribosyl-AMP => 5-(5-Phospho-D-ribosylaminoformimino)-1-(5-phosphoribosyl)-imidazole-4-carboxamide. Phosphoribosyl-AMP + H2O <=> 5-(5-Phospho-D-ribosylaminoformimino)-1-(5-phosphoribosyl)-imidazole-4-carboxamide (R04037, EC 3.5.4.19). Catalysed by phosphoribosyl-AMP cyclohydrolase / phosphoribosyl-ATP pyrophosphohydrolase: JY391_08600.
4. 5-(5-Phospho-D-ribosylaminoformimino)-1-(5-phosphoribosyl)-imidazole-4-carboxamide <=> N-(5'-Phospho-D-1'-ribulosylformimino)-5-amino-1-(5''-phospho-D-ribosyl)-4-imidazolecarboxamide (R04640, EC 5.3.1.16). Catalysed by phosphoribosylformimino-5-aminoimidazole carboxamide ribotide isomerase: hisA (JY391_08610).
5. N-(5'-Phospho-D-1'-ribulosylformimino)-5-amino-1-(5''-phospho-D-ribosyl)-4-imidazolecarboxamide => D-erythro-1-(Imidazol-4-yl)glycerol 3-phosphate. N-(5'-Phospho-D-1'-ribulosylformimino)-5-amino-1-(5''-phospho-D-ribosyl)-4-imidazolecarboxamide + L-Glutamine <=> D-erythro-1-(Imidazol-4-yl)glycerol 3-phosphate + 1-(5'-Phosphoribosyl)-5-amino-4-imidazolecarboxamide + L-Glutamate (R04558, EC 4.3.2.10). Catalysed by imidazole glycerol-phosphate synthase subunit HisF: hisF (JY391_08605); imidazole glycerol-phosphate synthase subunit HisH: hisH (JY391_08615).
6. D-erythro-1-(Imidazol-4-yl)glycerol 3-phosphate => 3-(Imidazol-4-yl)-2-oxopropyl phosphate. D-erythro-1-(Imidazol-4-yl)glycerol 3-phosphate <=> 3-(Imidazol-4-yl)-2-oxopropyl phosphate + H2O (R03457, EC 4.2.1.19). Catalysed by imidazoleglycerol-phosphate dehydratase / histidinol-phosphatase: hisB (JY391_08620).
7. 3-(Imidazol-4-yl)-2-oxopropyl phosphate => L-Histidinol phosphate. L-Histidinol phosphate + 2-Oxoglutarate <=> 3-(Imidazol-4-yl)-2-oxopropyl phosphate + L-Glutamate (R03243, EC 2.6.1.9). Catalysed by histidinol-phosphate aminotransferase: hisC (JY391_08625).
8. L-Histidinol phosphate => L-Histidinol. L-Histidinol phosphate + H2O <=> L-Histidinol + Orthophosphate (R03013, EC 3.1.3.15). Catalysed by imidazoleglycerol-phosphate dehydratase / histidinol-phosphatase: hisB.
9. L-Histidinol => L-Histidinal. L-Histidinol + NAD+ <=> L-Histidinal + NADH + H+ (R03012, EC 1.1.1.23). Catalysed by histidinol dehydrogenase: hisD (JY391_08630).
10. L-Histidinal => L-Histidine. L-Histidinal + H2O + NAD+ <=> L-Histidine + NADH + H+ (R01163, EC 1.1.1.23). Catalysed by histidinol dehydrogenase: hisD.

## Shikimate pathway, phosphoenolpyruvate + erythrose-4P => chorismate (module M00022, complete in this genome)
1. Phosphoenolpyruvate + D-Erythrose 4-phosphate => 2-Dehydro-3-deoxy-D-arabino-heptonate 7-phosphate. Phosphoenolpyruvate + D-Erythrose 4-phosphate + H2O <=> 2-Dehydro-3-deoxy-D-arabino-heptonate 7-phosphate + Orthophosphate (R01826, EC 2.5.1.54). Catalysed by 3-deoxy-7-phosphoheptulonate synthase: aroF (JY391_05635), aroH (JY391_12095), aroG (JY391_14615).
2. 2-Dehydro-3-deoxy-D-arabino-heptonate 7-phosphate => 3-Dehydroquinate. 2-Dehydro-3-deoxy-D-arabino-heptonate 7-phosphate <=> 3-Dehydroquinate + Orthophosphate (R03083, EC 4.2.3.4). Catalysed by 3-dehydroquinate synthase: aroB (JY391_01950).
3. 3-Dehydroquinate => 3-Dehydroshikimate. 3-Dehydroquinate <=> 3-Dehydroshikimate + H2O (R03084, EC 4.2.1.10). Catalysed by 3-dehydroquinate dehydratase I: aroD (JY391_12080).
4. 3-Dehydroshikimate => Shikimate. Shikimate + NADP+ <=> 3-Dehydroshikimate + NADPH + H+ (R02413, EC 1.1.1.25). Catalysed by shikimate dehydrogenase: aroE (JY391_02400).
5. Shikimate => Shikimate 3-phosphate. ATP + Shikimate <=> ADP + Shikimate 3-phosphate (R02412, EC 2.7.1.71). Catalysed by shikimate kinase: aroK (JY391_01945), aroL (JY391_16755).
6. Shikimate 3-phosphate => 5-O-(1-Carboxyvinyl)-3-phosphoshikimate. Phosphoenolpyruvate + Shikimate 3-phosphate <=> Orthophosphate + 5-O-(1-Carboxyvinyl)-3-phosphoshikimate (R03460, EC 2.5.1.19). Catalysed by 3-phosphoshikimate 1-carboxyvinyltransferase: aroA (JY391_13665).
7. 5-O-(1-Carboxyvinyl)-3-phosphoshikimate => Chorismate. 5-O-(1-Carboxyvinyl)-3-phosphoshikimate <=> Chorismate + Orthophosphate (R01714, EC 4.2.3.5). Catalysed by chorismate synthase: aroC (JY391_07185).

## Tryptophan biosynthesis, chorismate => tryptophan (module M00023, complete in this genome)
1. Chorismate => Anthranilate. Chorismate + Ammonia <=> Anthranilate + Pyruvate + H2O (R00985, EC 4.1.3.27). Catalysed by anthranilate synthase component I: trpE (JY391_10315); anthranilate synthase/phosphoribosyltransferase: trpD (JY391_10310). Alternatively: Chorismate + L-Glutamine <=> Anthranilate + Pyruvate + L-Glutamate (R00986, EC 4.1.3.27). Catalysed by anthranilate synthase component I: trpE; anthranilate synthase/phosphoribosyltransferase: trpD.
2. Anthranilate => N-(5-Phospho-D-ribosyl)anthranilate. N-(5-Phospho-D-ribosyl)anthranilate + Diphosphate <=> Anthranilate + 5-Phospho-alpha-D-ribose 1-diphosphate (R01073, EC 2.4.2.18). Catalysed by anthranilate synthase/phosphoribosyltransferase: trpD.
3. N-(5-Phospho-D-ribosyl)anthranilate <=> 1-(2-Carboxyphenylamino)-1-deoxy-D-ribulose 5-phosphate (R03509, EC 5.3.1.24). Catalysed by indole-3-glycerol phosphate synthase / phosphoribosylanthranilate isomerase: trpCF (JY391_10305).
4. 1-(2-Carboxyphenylamino)-1-deoxy-D-ribulose 5-phosphate => Indoleglycerol phosphate. 1-(2-Carboxyphenylamino)-1-deoxy-D-ribulose 5-phosphate <=> Indoleglycerol phosphate + CO2 + H2O (R03508, EC 4.1.1.48). Catalysed by indole-3-glycerol phosphate synthase / phosphoribosylanthranilate isomerase: trpCF.
5. Indoleglycerol phosphate => L-Tryptophan. L-Serine + Indoleglycerol phosphate <=> L-Tryptophan + D-Glyceraldehyde 3-phosphate + H2O (R02722, EC 4.2.1.20). Catalysed by tryptophan synthase alpha chain: trpA (JY391_10295); tryptophan synthase beta chain: trpB (JY391_10300).

## Glycolysis, core module involving three-carbon compounds (module M00002, complete in this genome)
1. Glycerone phosphate <=> D-Glyceraldehyde 3-phosphate. D-Glyceraldehyde 3-phosphate <=> Glycerone phosphate (R01015, EC 5.3.1.1). Catalysed by triosephosphate isomerase (TIM): tpiA (JY391_21460).
2. D-Glyceraldehyde 3-phosphate <=> 3-Phospho-D-glyceroyl phosphate. D-Glyceraldehyde 3-phosphate + Orthophosphate + NAD+ <=> 3-Phospho-D-glyceroyl phosphate + NADH + H+ (R01061, EC 1.2.1.12). Catalysed by glyceraldehyde 3-phosphate dehydrogenase (phosphorylating): gap (JY391_10805), gapA (JY391_12425).
3. 3-Phospho-D-glyceroyl phosphate <=> 3-Phospho-D-glycerate. ATP + 3-Phospho-D-glycerate <=> ADP + 3-Phospho-D-glyceroyl phosphate (R01512, EC 2.7.2.3). Catalysed by phosphoglycerate kinase: pgk (JY391_18435).
4. 3-Phospho-D-glycerate <=> 2-Phospho-D-glycerate. 2-Phospho-D-glycerate <=> 3-Phospho-D-glycerate (R01518, EC 5.4.2.11, 5.4.2.12). Catalysed by 2,3-bisphosphoglycerate-dependent phosphoglycerate mutase: gpmA (JY391_14610); 2,3-bisphosphoglycerate-independent phosphoglycerate mutase: gpmM (JY391_00645); 2,3-bisphosphoglycerate-dependent phosphoglycerate mutase: gpmB (JY391_18360).
5. 2-Phospho-D-glycerate <=> Phosphoenolpyruvate. 2-Phospho-D-glycerate <=> Phosphoenolpyruvate + H2O (R00658, EC 4.2.1.11). Catalysed by enolase 1/2/3: eno (JY391_04600).
6. Phosphoenolpyruvate => Pyruvate. ATP + Pyruvate <=> ADP + Phosphoenolpyruvate (R00200, EC 2.7.1.40). Catalysed by pyruvate kinase: pykF (JY391_11990), pyk (JY391_13200).

## Ornithine biosynthesis, glutamate => ornithine (module M00028, complete in this genome)
1. L-Glutamate => N-Acetyl-L-glutamate. Acetyl-CoA + L-Glutamate <=> CoA + N-Acetyl-L-glutamate (R00259, EC 2.3.1.1). Catalysed by amino-acid N-acetyltransferase: argA (JY391_04400).
2. N-Acetyl-L-glutamate => N-Acetyl-L-glutamate 5-phosphate. ATP + N-Acetyl-L-glutamate <=> ADP + N-Acetyl-L-glutamate 5-phosphate (R02649, EC 2.7.2.8). Catalysed by acetylglutamate kinase: argB (JY391_21280).
3. N-Acetyl-L-glutamate 5-phosphate => N-Acetyl-L-glutamate 5-semialdehyde. N-Acetyl-L-glutamate 5-semialdehyde + Orthophosphate + NADP+ <=> N-Acetyl-L-glutamate 5-phosphate + NADPH + H+ (R03443, EC 1.2.1.38). Catalysed by N-acetyl-gamma-glutamyl-phosphate reductase: argC (JY391_21285).
4. N-Acetyl-L-glutamate 5-semialdehyde => N-Acetylornithine. N-Acetylornithine + 2-Oxoglutarate <=> N-Acetyl-L-glutamate 5-semialdehyde + L-Glutamate (R02283, EC 2.6.1.11). Catalysed by acetylornithine/N-succinyldiaminopimelate aminotransferase: JY391_02030.
5. N-Acetylornithine => L-Ornithine. N-Acetylornithine + H2O <=> Acetate + L-Ornithine (R00669, EC 3.5.1.16). Catalysed by acetylornithine deacetylase: argE (JY391_21290).

## Pentose phosphate pathway, non-oxidative phase, fructose-6P => ribose-5P (module M00007, complete in this genome)
1. D-Fructose 6-phosphate + D-Glyceraldehyde 3-phosphate <=> D-Erythrose 4-phosphate + D-Xylulose 5-phosphate (R01067, EC 2.2.1.1). Catalysed by transketolase: tkt (JY391_06720), JY391_07360, JY391_07365, JY391_13715, JY391_13720, JY391_14360, JY391_14365, JY391_15445, JY391_15450, tkt (JY391_18505).
2. D-Erythrose 4-phosphate + D-Fructose 6-phosphate <=> Sedoheptulose 7-phosphate + D-Glyceraldehyde 3-phosphate. Sedoheptulose 7-phosphate + D-Glyceraldehyde 3-phosphate <=> D-Erythrose 4-phosphate + D-Fructose 6-phosphate (R08575, EC 2.2.1.2). Catalysed by transaldolase: tal (JY391_06725), tal (JY391_18285).
3. Sedoheptulose 7-phosphate + D-Glyceraldehyde 3-phosphate <=> D-Ribose 5-phosphate + D-Xylulose 5-phosphate (R01641, EC 2.2.1.1). Catalysed by transketolase: tkt, JY391_07360, JY391_07365, JY391_13715, JY391_13720, JY391_14360, JY391_14365, JY391_15445, JY391_15450.
4. D-Xylulose 5-phosphate <=> D-Ribulose 5-phosphate. D-Ribulose 5-phosphate <=> D-Xylulose 5-phosphate (R01529, EC 5.1.3.1). Catalysed by ribulose-phosphate 3-epimerase: rpe (JY391_01965).
5. D-Ribulose 5-phosphate <=> D-Ribose 5-phosphate. D-Ribose 5-phosphate <=> D-Ribulose 5-phosphate (R01056, EC 5.3.1.6). Catalysed by ribose 5-phosphate isomerase A: rpiA (JY391_03750).

## Serine biosynthesis, glycerate-3P => serine (module M00020, complete in this genome)
1. 3-Phospho-D-glycerate <=> 3-Phosphonooxypyruvate. 3-Phospho-D-glycerate + NAD+ <=> 3-Phosphonooxypyruvate + NADH + H+ (R01513, EC 1.1.1.95). Catalysed by D-3-phosphoglycerate dehydrogenase / 2-oxoglutarate reductase: JY391_01315, serA (JY391_03755).
2. 3-Phosphonooxypyruvate <=> O-Phospho-L-serine. O-Phospho-L-serine + 2-Oxoglutarate <=> 3-Phosphonooxypyruvate + L-Glutamate (R04173, EC 2.6.1.52). Catalysed by phosphoserine aminotransferase: serC (JY391_13670).
3. O-Phospho-L-serine => L-Serine. O-Phospho-L-serine + H2O <=> L-Serine + Orthophosphate (R00582, EC 3.1.3.3). Catalysed by phosphoserine phosphatase: serB (JY391_03725).

## Phenylalanine biosynthesis, chorismate => phenylpyruvate => phenylalanine (module M00024, complete in this genome)
1. Chorismate <=> Prephenate (R01715, EC 5.4.99.5). Catalysed by chorismate mutase / prephenate dehydratase: pheA (JY391_05650); chorismate mutase / prephenate dehydrogenase: tyrA (JY391_05640).
2. Prephenate => Phenylpyruvate. Prephenate <=> Phenylpyruvate + H2O + CO2 (R01373, EC 4.2.1.51). Catalysed by chorismate mutase / prephenate dehydratase: pheA.
3. Phenylpyruvate => L-Phenylalanine. L-Phenylalanine + 2-Oxoglutarate <=> Phenylpyruvate + L-Glutamate (R00694, EC 2.6.1.1, 2.6.1.57, 2.6.1.9). Catalysed by aspartate aminotransferase: aspC (JY391_13560); histidinol-phosphate aminotransferase: hisC; aromatic-amino-acid transaminase: tyrB (JY391_20770).

## Tyrosine biosynthesis, chorismate => HPP => tyrosine (module M00025, complete in this genome)
1. Chorismate => Prephenate. Reaction R01715 (pheA, tyrA), as in step 1 of module M00024.
2. Prephenate => 3-(4-Hydroxyphenyl)pyruvate. Prephenate + NAD+ <=> 3-(4-Hydroxyphenyl)pyruvate + CO2 + NADH + H+ (R01728, EC 1.3.1.12). Catalysed by chorismate mutase / prephenate dehydrogenase: tyrA.
3. 3-(4-Hydroxyphenyl)pyruvate => L-Tyrosine. L-Tyrosine + 2-Oxoglutarate <=> 3-(4-Hydroxyphenyl)pyruvate + L-Glutamate (R00734, EC 2.6.1.1, 2.6.1.57, 2.6.1.9). Catalysed by aspartate aminotransferase: aspC; histidinol-phosphate aminotransferase: hisC; aromatic-amino-acid transaminase: tyrB.

## Citrate cycle, first carbon oxidation, oxaloacetate => 2-oxoglutarate (module M00010, complete in this genome)
1. Oxaloacetate + Acetyl-CoA => Citrate. Citrate + CoA <=> Acetyl-CoA + H2O + Oxaloacetate (R00351, EC 2.3.3.1, 2.3.3.5). Catalysed by citrate synthase: JY391_14835; 2-methylcitrate synthase: prpC (JY391_16965).
2. Citrate => Isocitrate. Citrate <=> cis-Aconitate + H2O (R01325, EC 4.2.1.3). Catalysed by aconitate hydratase 2 / 2-methylisocitrate dehydratase: acnB (JY391_17735); aconitate hydratase A / 2-methylisocitrate dehydratase: acnA (JY391_10380). Then: Isocitrate <=> cis-Aconitate + H2O (R01900, EC 4.2.1.3). Catalysed by aconitate hydratase 2 / 2-methylisocitrate dehydratase: acnB; aconitate hydratase A / 2-methylisocitrate dehydratase: acnA. Alternatively: Citrate <=> Isocitrate (R01324, EC 4.2.1.3). Catalysed by aconitate hydratase 2 / 2-methylisocitrate dehydratase: acnB; aconitate hydratase A / 2-methylisocitrate dehydratase: acnA.
3. Isocitrate => 2-Oxoglutarate. Isocitrate + NADP+ <=> Oxalosuccinate + NADPH + H+ (R01899, EC 1.1.1.42). Catalysed by isocitrate dehydrogenase: icd (JY391_12685). Then: Oxalosuccinate <=> 2-Oxoglutarate + CO2 (R00268, EC 1.1.1.42). Catalysed by isocitrate dehydrogenase: icd. Alternatively: Isocitrate + NADP+ <=> 2-Oxoglutarate + CO2 + NADPH + H+ (R00267, EC 1.1.1.42). Catalysed by isocitrate dehydrogenase: icd.

## Proline biosynthesis, glutamate => proline (module M00015, complete in this genome)
1. L-Glutamate => L-Glutamyl 5-phosphate. ATP + L-Glutamate <=> ADP + L-Glutamyl 5-phosphate (R00239, EC 2.7.2.11). Catalysed by glutamate 5-kinase: proB (JY391_17195).
2. L-Glutamyl 5-phosphate => L-Glutamate 5-semialdehyde. L-Glutamate 5-semialdehyde + Orthophosphate + NADP+ <=> L-Glutamyl 5-phosphate + NADPH + H+ (R03313, EC 1.2.1.41). Catalysed by glutamate-5-semialdehyde dehydrogenase: proA (JY391_17190).
3. L-Glutamate 5-semialdehyde => (S)-1-Pyrroline-5-carboxylate. L-Glutamate 5-semialdehyde <=> (S)-1-Pyrroline-5-carboxylate + H2O (R03314). Non-enzymatic.
4. (S)-1-Pyrroline-5-carboxylate => L-Proline. L-Proline + NADP+ <=> (S)-1-Pyrroline-5-carboxylate + NADPH + H+ (R01251, EC 1.5.1.2). Catalysed by pyrroline-5-carboxylate reductase: proC (JY391_16765).

## Arginine biosynthesis, ornithine => arginine (module M00844, complete in this genome)
1. Carbamoyl phosphate + L-Ornithine => L-Citrulline. Carbamoyl phosphate + L-Ornithine <=> Orthophosphate + L-Citrulline (R01398, EC 2.1.3.3). Catalysed by ornithine carbamoyltransferase: argF (JY391_19445), argF (JY391_19465).
2. L-Citrulline + L-Aspartate => N-(L-Arginino)succinate. ATP + L-Citrulline + L-Aspartate <=> AMP + Diphosphate + N-(L-Arginino)succinate (R01954, EC 6.3.4.5). Catalysed by argininosuccinate synthase: argG (JY391_02950).
3. N-(L-Arginino)succinate => L-Arginine + Fumarate. N-(L-Arginino)succinate <=> Fumarate + L-Arginine (R01086, EC 4.3.2.1). Catalysed by argininosuccinate lyase: argH (JY391_21275).

## Cysteine biosynthesis, serine => cysteine (module M00021, complete in this genome)
1. L-Serine => O-Acetyl-L-serine. L-Serine + Acetyl-CoA <=> O-Acetyl-L-serine + CoA (R00586, EC 2.3.1.30). Catalysed by serine O-acetyltransferase: cysE (JY391_00670).
2. O-Acetyl-L-serine + Hydrogen sulfide => L-Cysteine. O-Acetyl-L-serine + Hydrogen sulfide <=> L-Cysteine + Acetate (R00897, EC 2.5.1.47). Catalysed by cysteine synthase: cysK (JY391_06930), JY391_16435.

## Isoleucine biosynthesis, pyruvate => 2-oxobutanoate (module M00535, partly present)
1. Pyruvate => (R)-2-Methylmalate. Reaction R07399. No gene is listed for this step.
2. (R)-2-Methylmalate => 2-Methylmaleate. (R)-2-Methylmalate <=> 2-Methylmaleate + H2O (R03896, EC 4.2.1.35). Catalysed by 3-isopropylmalate/(R)-2-methylmalate dehydratase large subunit: leuC (JY391_17965); 3-isopropylmalate/(R)-2-methylmalate dehydratase small subunit: leuD (JY391_17970).
3. 2-Methylmaleate => D-erythro-3-Methylmalate. 2-Methylmaleate + H2O <=> D-erythro-3-Methylmalate (R03898, EC 4.2.1.35). Catalysed by 3-isopropylmalate/(R)-2-methylmalate dehydratase large subunit: leuC; 3-isopropylmalate/(R)-2-methylmalate dehydratase small subunit: leuD.
4. D-erythro-3-Methylmalate => 2-Oxobutanoate. 2-Oxobutanoate + CO2 + NADH + H+ <=> D-erythro-3-Methylmalate + NAD+ (R00994, EC 1.1.1.85). Catalysed by 3-isopropylmalate dehydrogenase: leuB (JY391_17960).

## Cysteine biosynthesis, methionine => cysteine (module M00609, partly present)
1. L-Methionine => S-Adenosyl-L-methionine. Orthophosphate + Diphosphate + S-Adenosyl-L-methionine <=> ATP + L-Methionine + H2O (R00177, EC 2.5.1.6). Catalysed by S-adenosylmethionine synthetase: metK (JY391_18540).
2. S-Adenosyl-L-methionine => S-Adenosyl-L-homocysteine. Reaction R10404. No gene is listed for this step.
3. S-Adenosyl-L-homocysteine => S-Ribosyl-L-homocysteine. S-Adenosyl-L-homocysteine + H2O <=> S-Ribosyl-L-homocysteine + Adenine (R00194, EC 3.2.2.9). Catalysed by adenosylhomocysteine nucleosidase: mtnN (JY391_17530).
4. S-Ribosyl-L-homocysteine => L-Homocysteine. S-Ribosyl-L-homocysteine <=> (S)-4,5-Dihydroxypentane-2,3-dione + L-Homocysteine (R01291, EC 4.4.1.21). Catalysed by S-ribosylhomocysteine lyase: luxS (JY391_05085).
5. L-Homocysteine => L-Cystathionine. Reaction R10305. No gene is listed for this step.
6. L-Cystathionine => L-Cysteine. Reaction R01001. No gene is listed for this step.

## Formaldehyde assimilation, ribulose monophosphate pathway (module M00345, partly present)
1. D-Ribulose 5-phosphate + Formaldehyde <=> D-arabino-Hex-3-ulose 6-phosphate. Reaction R05338. No gene is listed for this step.
2. D-arabino-Hex-3-ulose 6-phosphate <=> D-Fructose 6-phosphate. Reaction R05339. No gene is listed for this step.
3. D-Fructose 6-phosphate <=> D-Fructose 1,6-bisphosphate. ATP + D-Fructose 6-phosphate <=> ADP + D-Fructose 1,6-bisphosphate (R00756, EC 2.7.1.11). Catalysed by 6-phosphofructokinase 1: pfkA (JY391_21485); 6-phosphofructokinase 2: pfkB (JY391_12190).
4. D-Fructose 1,6-bisphosphate <=> D-Glyceraldehyde 3-phosphate. D-Fructose 1,6-bisphosphate <=> Glycerone phosphate + D-Glyceraldehyde 3-phosphate (R01068, EC 4.1.2.13). Catalysed by fructose-bisphosphate aldolase, class II: fbaA (JY391_18430); fructose-bisphosphate aldolase, class I: fbaB (JY391_08355).

## Further reactions
  N-Acetyl-L-citrulline => L-Citrulline. N-Acetyl-L-citrulline + H2O <=> Acetate + L-Citrulline (R09107, EC 3.5.1.16). Catalysed by acetylornithine deacetylase: argE.
  L-Threonine => 2-Oxobutanoate. L-Threonine <=> 2-Oxobutanoate + Ammonia (R00996, EC 4.3.1.19). Catalysed by threonine dehydratase: tdcB (JY391_03175), ilvA (JY391_22195).
  O-Phospho-L-homoserine => L-Threonine. O-Phospho-L-homoserine + H2O <=> L-Threonine + Orthophosphate (R01466, EC 4.2.3.1). Catalysed by threonine synthase: thrC (JY391_18300).
  Prephenate => L-Arogenate. Oxaloacetate + L-Arogenate <=> L-Aspartate + Prephenate (R01731, EC 2.6.1.57). Catalysed by aromatic-amino-acid transaminase: tyrB.
  L-Arogenate => L-Phenylalanine. L-Arogenate <=> L-Phenylalanine + H2O + CO2 (R00691, EC 4.2.1.51). Catalysed by chorismate mutase / prephenate dehydratase: pheA.
  D-Ribose 5-phosphate => 5-Phospho-alpha-D-ribose 1-diphosphate. ATP + D-Ribose 5-phosphate <=> AMP + 5-Phospho-alpha-D-ribose 1-diphosphate (R01049, EC 2.7.6.1). Catalysed by ribose-phosphate pyrophosphokinase: prs (JY391_09980).
  3-Methyl-2-oxobutanoic acid => alpha-Isopropylmalate. alpha-Isopropylmalate + CoA <=> Acetyl-CoA + 3-Methyl-2-oxobutanoic acid + H2O (R01213, EC 2.3.3.13). Catalysed by 2-isopropylmalate synthase: leuA (JY391_17955).
  alpha-Isopropylmalate => (2R,3S)-3-Isopropylmalate. (2R,3S)-3-Isopropylmalate <=> alpha-Isopropylmalate (R10170, EC 4.2.1.33). Catalysed by 3-isopropylmalate/(R)-2-methylmalate dehydratase large subunit: leuC; 3-isopropylmalate/(R)-2-methylmalate dehydratase small subunit: leuD.
  (2R,3S)-3-Isopropylmalate => 4-Methyl-2-oxopentanoate. (2R,3S)-3-Isopropylmalate + NAD+ <=> 4-Methyl-2-oxopentanoate + CO2 + NADH + H+ (R10052, EC 1.1.1.85). Catalysed by 3-isopropylmalate dehydrogenase: leuB.
  L-Aspartate <=> Oxaloacetate. L-Aspartate + 2-Oxoglutarate <=> Oxaloacetate + L-Glutamate (R00355, EC 2.6.1.1). Catalysed by aspartate aminotransferase: aspC.
  L-Aspartate => L-Asparagine. ATP + L-Aspartate + Ammonia <=> AMP + Diphosphate + L-Asparagine (R00483, EC 6.3.1.1). Catalysed by aspartate--ammonia ligase: asnA (JY391_22330).
  L-Aspartate => L-Asparagine. ATP + L-Aspartate + L-Glutamine + H2O <=> AMP + Diphosphate + L-Asparagine + L-Glutamate (R00578, EC 6.3.5.4). Catalysed by asparagine synthase (glutamine-hydrolysing): asnB (JY391_15035).
  L-Glutamate => L-Glutamine. ATP + L-Glutamate + Ammonia <=> ADP + Orthophosphate + L-Glutamine (R00253, EC 6.3.1.2). Catalysed by glutamine synthetase: glnA (JY391_21740).
  L-Glutamine => L-Glutamate. 2 L-Glutamate + NADP+ <=> L-Glutamine + 2-Oxoglutarate + NADPH + H+ (R00114, EC 1.4.1.13). Catalysed by glutamate synthase (NADPH) large chain: gltB (JY391_02755); glutamate synthase (NADPH) small chain: gltD (JY391_02750).
  L-Threonine <=> Glycine. L-Threonine <=> Glycine + Acetaldehyde (R00751, EC 4.1.2.48). Catalysed by threonine aldolase: ltaE (JY391_13890).
  Glycine <=> L-Serine. 5,10-Methylenetetrahydrofolate + Glycine + H2O <=> Tetrahydrofolate + L-Serine (R00945, EC 2.1.2.1). Catalysed by glycine hydroxymethyltransferase: JY391_06295.
  L-Serine => Pyruvate. L-Serine <=> Pyruvate + Ammonia (R00220, EC 4.3.1.17, 4.3.1.19). Catalysed by L-serine dehydratase: tdcG (JY391_03195), sdaB (JY391_04515), sdaA (JY391_12970); threonine dehydratase: tdcB, ilvA.
  2-Oxoglutarate <=> L-Glutamate. L-Alanine + 2-Oxoglutarate <=> Pyruvate + L-Glutamate (R00258, EC 2.6.1.2). Catalysed by alanine-synthesizing transaminase: alaA (JY391_07410).
  (S)-1-Pyrroline-5-carboxylate => L-Proline. L-Proline + NAD+ <=> (S)-1-Pyrroline-5-carboxylate + NADH + H+ (R01248, EC 1.5.1.2). Catalysed by pyrroline-5-carboxylate reductase: proC.
  O-Phospho-L-serine => L-Cysteine. O-Phospho-L-serine + Hydrogen sulfide <=> L-Cysteine + Orthophosphate (R07274, EC 2.5.1.47). Catalysed by cysteine synthase: cysK, JY391_16435.
  O-Acetyl-L-serine => S-Sulfo-L-cysteine. O-Acetyl-L-serine + Thiosulfate <=> S-Sulfo-L-cysteine + Acetate (R03132, EC 2.5.1.144). Catalysed by S-sulfo-L-cysteine synthase (O-acetyl-L-serine-dependent): cysM (JY391_06890).
  L-Histidinol => L-Histidine. L-Histidinol + 2 NAD+ + H2O <=> L-Histidine + 2 NADH + 2 H+ (R01158, EC 1.1.1.23). Catalysed by histidinol dehydrogenase: hisD.
  L-Leucine <=> 4-Methyl-2-oxopentanoate. L-Leucine + 2-Oxoglutarate <=> 4-Methyl-2-oxopentanoate + L-Glutamate (R01090, EC 2.6.1.42). Catalysed by branched-chain amino acid aminotransferase: ilvE.

## Modules complete in this genome
  Valine/isoleucine biosynthesis, pyruvate => valine / 2-oxobutanoate => isoleucine (M00019)
  Serine biosynthesis, glycerate-3P => serine (M00020)
  Cysteine biosynthesis, serine => cysteine (M00021)
  Shikimate pathway, phosphoenolpyruvate + erythrose-4P => chorismate (M00022)
  Tryptophan biosynthesis, chorismate => tryptophan (M00023)
  Phenylalanine biosynthesis, chorismate => phenylpyruvate => phenylalanine (M00024)
  Tyrosine biosynthesis, chorismate => HPP => tyrosine (M00025)
  Histidine biosynthesis, PRPP => histidine (M00026)
  Ornithine biosynthesis, glutamate => ornithine (M00028)
  Citrate cycle, first carbon oxidation, oxaloacetate => 2-oxoglutarate (M00010)
  Glycolysis, core module involving three-carbon compounds (M00002)
  PRPP biosynthesis, ribose-5P => PRPP (M00005)
  Pentose phosphate pathway, non-oxidative phase, fructose-6P => ribose-5P (M00007)
  Proline biosynthesis, glutamate => proline (M00015)
  Lysine biosynthesis, succinyl-DAP pathway, aspartate => lysine (M00016)
  Methionine biosynthesis, aspartate => homoserine => methionine (M00017)
  Threonine biosynthesis, aspartate => homoserine => threonine (M00018)
  Isoleucine biosynthesis, threonine => 2-oxobutanoate => isoleucine (M00570)
  Leucine biosynthesis, 2-oxoisovalerate => 2-oxoisocaproate (M00432)
  Arginine biosynthesis, ornithine => arginine (M00844)
